A KEGG organism pathway
Organism: Francisella tularensis subsp. tularensis TIGB03 (Prokaryotes > Bacteria > other Gammaproteobacteria > Francisella)
The steps and any description are KEGG's general ones. This genome's genes are matched to them by orthology.

Reactions
* 1-Acyl-sn-glycerol 3-phosphate => Phosphatidate. Phosphatidate + CoA <=> 1-Acyl-sn-glycerol 3-phosphate + Acyl-CoA (R02241, EC 2.3.1.51). Catalysed by 1-acyl-sn-glycerol-3-phosphate acyltransferase: FTU_1763, FTU_1764.
* Glycerol => sn-Glycerol 3-phosphate. ATP + Glycerol <=> ADP + sn-Glycerol 3-phosphate (R00847, EC 2.7.1.30). Catalysed by glycerol kinase: glpK (FTU_0122).
* Acyl phosphate + sn-Glycerol 3-phosphate => 1-Acyl-sn-glycerol 3-phosphate. Acyl phosphate + sn-Glycerol 3-phosphate <=> 1-Acyl-sn-glycerol 3-phosphate + Orthophosphate (R12241, EC 2.3.1.275). Catalysed by acyl phosphate:glycerol-3-phosphate acyltransferase: ygiH (FTU_1157).
* Acyl-[acyl-carrier protein] => Acyl phosphate. Acyl-[acyl-carrier protein] + Orthophosphate <=> Acyl phosphate + Acyl-carrier protein (R12240, EC 2.3.1.274). Catalysed by phosphate acyltransferase: plsX (FTU_1396).

This pathway is Glycerolipid metabolism - Francisella tularensis subsp. tularensis TIGB03.
KEGG pathway ftg00561
Class: Metabolism > Lipid metabolism
